Aminobenzoate degradation in Gardnerella vaginalis
Subsystem of 2702.104 (emmamglass/bacterialvaginosis_interactions), a genome-scale metabolic model of Gardnerella vaginalis. It holds 4 reactions and 4 genes.
The model file names no subsystems; reactions are grouped by the subsystem or pathway that their identifiers have in BiGG, VMH, KEGG or MetaCyc, so a group may be only a fragment of its pathway.
Identifiers like lagg:B0E33_10030 are KEGG genes, often of other species, which seem to stand in for this genome's matching genes.

- Benzamide + H2O → NH3 + Benzoate in the cytosol. Acylamide aminohydrolase (EC 3.5.1.4), encoded by lagg:B0E33_10030.
- Vanillin + H2O + NAD ⇌ Vanillate + NADH + 2 H+ in the cytosol. vanillin:NAD oxidoreductase (EC 1.2.1.67), encoded by phr:C6569_00880 or pstg:E8M01_18255.
- Nitrobenzol + NADPH + H+ ⇌ Nitrosobenzene + H2O + NADP in the cytosol. nitrosobenzene:NADP+ oxidoreductase (EC 1.7.1.-), encoded by ag:AAK26512.
- NADPH + H+ + Nitrosobenzene ⇌ N-Hydroxyarylamine + NADP in the cytosol. hydroxylaminobenzene:NADP+ oxidoreductase (EC 1.7.1.-), encoded by ag:AAK26512.

Genes: lagg:B0E33_10030, phr:C6569_00880, pstg:E8M01_18255, ag:AAK26512